flavin biosynthesis III (fungi) in [Ruminococcus] lactaris ATCC 29176
Subsystem of Generated by homology with MetaCyc database (JunGeng/Microbiota-D3), a genome-scale metabolic model of [Ruminococcus] lactaris ATCC 29176. It holds 3 reactions and 2 genes.

1. 5-amino-6-(5-phospho-D-ribitylamino)uracil phosphatase (RIBOPHOSPHAT-RXN), EC 3.1.3.104
   5-amino-6-(5-phospho-D-ribitylamino)uracil + H2O => 5-amino-6-(D-ribitylamino)uracil + phosphate  (system)
   Genes: NQ541_RS02115
   Rhea 25198; KEGG R07280

2. riboflavin kinase (RIBOFLAVINKIN-RXN), EC 2.7.1.26
   ATP + riboflavin => ADP + FMN + H+  (system)
   Genes: NQ541_RS06805
   Rhea 14358; KEGG R00549

3. FAD synthetase;FMN adenylyltransferase (FADSYN-RXN), EC 2.7.7.2
   ATP + FMN + H+ => FAD + diphosphate  (system)
   Genes: NQ541_RS06805
   Rhea 17238; KEGG R00161